One subsystem of Bacteroides_thetaiotaomicron (ChildrenGutMicrobialGEMs), a genome-scale metabolic model of Bacteroides thetaiotaomicron: 11 reactions.

reaction | equation | compartment | EC | gene rule | PMID
ATP:D-tagatose-6-phosphate 1-phosphotransferase | ATP + D-Tagatose 6-phosphate <=> ADP + D-Tagatose 1,6-biphosphate | cyrosol | 2.7.1.11 | - | -
UDPglucose 4-epimerase | UDP-glucose <=> UDP-galactose | cyrosol | 5.1.3.2 | - | -
UDP-D-galactopyranose furanomutase | UDP-galactose <=> UDP-D-galacto-1,4-furanose | cyrosol | 5.4.99.9 | - | -
rxn03838 | H2O + Manninotriose => Melibiose + Galactose | cyrosol | 3.2.1.22 | - | -
ATP:D-galactose 1-phosphotransferase | ATP + Galactose <=> ADP + D-Galactose 1-phosphate | cyrosol | 2.7.1.6 | - | -
UTP:alpha-D-hexose-1-phosphate uridylyltransferase | UTP + D-Galactose 1-phosphate => PPi + UDP-galactose | cyrosol | 2.7.7.10 | unknown gene | -
UDPglucose:alpha-D-galactose-1-phosphate uridylyltransferase | UDP-glucose + D-Galactose 1-phosphate => Glucose-1-phosphate + UDP-galactose | cyrosol | 2.7.7.12 | unknown gene | -
alpha-D-Glucoside glucohydrolase | H2O + Melibiose <=> D-Glucose + Galactose | cyrosol | 3.2.1.20 | - | -
a-galactosidase (stachyose) | H2O + Stachyose => Melitose + Galactose | cyrosol | 3.2.1.22 | - | -
Raffinose fructohydrolase | H2O + Melitose => Melibiose + D-Fructose | cyrosol | 3.2.1.26 | - | -
Raffinose galactohydrolase | H2O + Melitose => Galactose + Sucrose | cyrosol | 3.2.1.22 | - | -

Subsystem: Galactose metabolism